One subsystem of 1284663.3 (emmamglass/Bacterial_Pathogens_GENRE_Database), a genome-scale metabolic model of Lactiplantibacillus plantarum ZJ316: 4 reactions and 6 genes.
The model file names no subsystems; reactions are grouped by the subsystem or pathway that their identifiers have in BiGG, VMH, KEGG or MetaCyc, so a group may be only a fragment of its pathway.
Identifiers like achr:C2U31_11105 are KEGG genes, often of other species, which seem to stand in for this genome's matching genes.

reaction | equation | compartment | EC | gene rule | PMID
Acetate Kinase (Ec:2.7.2.1) | ATP + Acetate <=> ADP + Acetylphosphate | cytosol | 2.7.2.1, 2.7.2.15 | achr:C2U31_11105 or lpl:lp_2242 or lpl:lp_0310 or lpt:zj316_0415 | -
Acetyl-Coa:Phosphate Acetyltransferase | Phosphate + Acetyl-CoA <=> CoA + Acetylphosphate | cytosol | 2.3.1.8 | lpl:lp_0807 | -
3-Sulfino-L-alanine carboxy-lyase | H+ + 3-Sulfinoalanine => Hypotaurine + CO2 | cytosol | 4.1.1.15, 4.1.1.29 | lpt:zj316_0058 | -
3-Sulfo-L-Alanine Carboxy-Lyase (Taurine-Forming) | H+ + L-Cysteate => CO2 + Taurine | cytosol | 4.1.1.-, 4.1.1.15, 4.1.1.29 | lpt:zj316_0058 | -

Subsystem: Taurine and hypotaurine metabolism